Reactions with no subsystem in Veillonella parvula
Subsystem of 29466.0 (lanl/friendlyNets), a genome-scale metabolic model of Veillonella parvula. It holds 171 reactions and 161 genes.

- fa6 + ATP + CoA => AMP + fa6coa + PPi in the cytosol. FACOAL160(ISO) (EC 6.2.1.3), encoded by WP_004697325.1.
- => DNA replication in the cytosol. DNA replication, encoded by WP_077708560.1 or WP_077708439.1 or (WP_024061638.1 and WP_058948344.1 and (CKV63_RS01680 or WP_077708134.1) and WP_077707602.1 and WP_004693207.1 and WP_004698069.1 and CKV63_RS06915 and WP_077708382.1 and WP_024061647.1 and WP_004698046.1 and WP_077708377.1 and WP_058948345.1 and WP_077708323.1 and WP_077708290.1 and WP_004698235.1).
- 0.00309563 glycerol teichoic acid (n=45), linked, unsubstituted + 0.0251172 Phosphatidylglycerol dioctadecanoyl + 0.00309563 Stearoyllipoteichoic acid (n=24), linked, glucose substituted + 0.00719528 Heme + 0.0251172 Stearoylcardiolipin (B. subtilis) + 0.00309563 glycerol teichoic acid (n=45), linked, D-ala substituted + 0.00309563 tcam + 0.00719528 Ca2+ + 0.00309563 Stearoyllipoteichoic acid (n=24), linked, D-alanine substituted + 0.00309563 glycerol teichoic acid (n=45), linked, glucose substituted + 0.00719528 2-Demethylmenaquinone 8 + 0.0116907 dGTP + 0.00719528 S-Adenosyl-L-methionine + 0.409331 Glycine + 0.176189 L-Phenylalanine + RNA transcription + Protein biosynthesis + 0.00719528 Siroheme + 0.161028 L-Proline + 0.00719528 Calomide + 0.00719528 Mn2+ + 0.00719528 Tetrahydrofolate + 0.00719528 FAD + 0.0544956 L-Tryptophan + 0.0151845 TTP + 0.0424026 GTP + 0.11104 L-Tyrosine + 0.186842 L-Threonine + 0.00309563 Stearoyllipoteichoic acid (n=24), linked, unsubstituted + 0.267561 L-Alanine + 0.00719528 Sulfate + 0.0261242 CTP + 0.261005 L-Glutamine + 0.0251172 phosphatidylethanolamine dioctadecanoyl + 41.2914 ATP + 0.00719528 NADP + 0.056954 L-Cysteine + 0.00719528 Fe2+ + 0.00719528 BIOT + 0.193398 L-Arginine + 0.00719528 Putrescine + 0.34746 L-Leucine + 0.00719528 UDP-N-acetylglucosamine + 0.00719528 CoA + 0.00719528 ACP + 0.00719528 Spermidine + 0.00309563 Stearoyllipoteichoic acid (n=24), linked, N-acetyl-D-glucosamine + 0.148326 L-Aspartate + 0.00719528 TPP + 0.00719528 Mg + 0.00309563 Bactoprenyl diphosphate + 0.00719528 NAD + DNA replication + 0.261005 L-Glutamate + 0.00309563 Peptidoglycan polymer (n subunits) + 0.0151845 dATP + 0.00719528 FMN + 0.00719528 K+ + 0.216753 L-Serine + 0.00719528 GSH + 0.00719528 Zn2+ + 0.00719528 Menaquinone 8 + 0.307716 L-Valine + 0.148326 L-Asparagine + 41.257 H+ + 0.0819482 L-Histidine + 0.113498 L-Methionine + 0.00719528 Cl- + 0.0116907 dCTP + 0.00719528 Riboflavin + 0.270429 L-Isoleucine + 0.0282247 UTP + 0.00719528 5-Methyltetrahydrofolate + 0.00719528 fe3 + 0.323695 L-Lysine + 0.00719528 10-Formyltetrahydrofolate + 0.00719528 Ubiquinone-8 + 0.00719528 Co2+ + 0.00719528 Cu2+ + 0.00719528 Pyridoxal phosphate => Biomass + 0.00719528 Cobinamide + 41.2498 Phosphate + 0.00719528 apo-ACP + 0.00719528 Dimethylbenzimidazole + 41.257 ADP + 0.0123825 Peptidoglycan polymer (n-1 subunits) + 45.354 H2O + 0.184897 PPi in the cytosol. biomass, no gene assigned.
- Peptidoglycan polymer (n-1 subunits) + Undecaprenyl-diphospho-N-acetylmuramoyl--N-acetylglucosamine-L-ala-D-glu-meso-2-6-diaminopimeloyl-D-ala-D-ala <=> Peptidoglycan polymer (n subunits) + Bactoprenyl diphosphate in the cytosol. Peptidoglycan subunit synthesis, encoded by WP_077708495.1 or WP_077707647.1.
- (O16 antigen)x2 undecaprenyl diphosphate + O16 antigen undecaprenyl diphosphate <=> Bactoprenyl diphosphate + (O16 antigen)x3 undecaprenyl diphosphate in the cytosol. O16 antigen polymerase (periplasm), encoded by WP_077708583.1 or WP_077707881.1.
- 2 O16 antigen undecaprenyl diphosphate <=> Bactoprenyl diphosphate + (O16 antigen)x2 undecaprenyl diphosphate in the cytosol. O16 antigen polymerase (periplasm), encoded by WP_077708583.1 or WP_077707881.1.
- Prenol-45n teichoic acid-glucose substituted + Peptidoglycan polymer (n-1 subunits) => H+ + Undecaprenylphosphate + glycerol teichoic acid (n=45), linked, glucose substituted in the cytosol. Teichoic acid (glucose substituted) export (EC 3.6.3.40), no gene assigned.
- Prenol-45n teichoic acid + Peptidoglycan polymer (n-1 subunits) => H+ + Undecaprenylphosphate + glycerol teichoic acid (n=45), linked, unsubstituted in the cytosol. Teichoic acid (unsubstituted) export (EC 3.6.3.40), no gene assigned.
- Prenol-45n teichoic acid-alanine substituted + Peptidoglycan polymer (n-1 subunits) => H+ + Undecaprenylphosphate + glycerol teichoic acid (n=45), linked, D-ala substituted in the cytosol. Teichoic acid (D-alanine substituted) export (EC 3.6.3.40), no gene assigned.
- gly-asp-L + H2O <=> Glycine + L-Aspartate in the cytosol. aminopeptidase (EC 3.4.13.18), encoded by WP_008602519.1 or WP_077708407.1.
- Gly-Phe + H2O <=> L-Phenylalanine + Glycine in the cytosol. Gly-Phe aminopeptidase (EC 3.4.11.2), encoded by WP_008602519.1 or WP_077708407.1.
- L-alanylglycine + H2O <=> L-Alanine + Glycine in the cytosol. aminopeptidase (EC 3.4.13.18), encoded by WP_008602519.1 or WP_077708407.1.
- Gly-Tyr + H2O <=> L-Tyrosine + Glycine in the cytosol. Gly-Try aminopeptidase (EC 3.4.11.2), encoded by WP_008602519.1 or WP_077708407.1.
- Gly-Gln + H2O <=> Glycine + L-Glutamine in the cytosol. aminopeptidase (EC 3.4.13.18), encoded by WP_008602519.1 or WP_077708407.1.
- Gly-Cys + H2O <=> Glycine + L-Cysteine in the cytosol. Gly-Cys aminopeptidase (EC 3.4.11.2), encoded by WP_008602519.1 or WP_077708407.1.
- gly-glu-L + H2O <=> L-Glutamate + Glycine in the cytosol. methionyl aminopeptidase, encoded by WP_008602519.1 or WP_077708407.1.
- 10-Formyltetrahydrofolate + ATP + L-Glutamate => Phosphate + 10-Formyl-THF-L-glutamate + ADP + H+ in the cytosol. 10-Formyltetrahydrofolate:L-glutamate ligase (ADP-forming) (EC 6.3.2.12, 6.3.2.17), encoded by WP_077708584.1 and WP_077708584.1.
- ala-L-glu-L + H2O <=> L-Glutamate + L-Alanine in the cytosol. methionyl aminopeptidase, encoded by WP_008602519.1 or WP_077708407.1.
- ala-L-Thr-L + H2O <=> L-Threonine + L-Alanine in the cytosol. methionyl aminopeptidase, encoded by WP_008602519.1 or WP_077708407.1.
- Ala-Gln + H2O <=> L-Alanine + L-Glutamine in the cytosol. aminopeptidase (EC 3.4.13.18), encoded by WP_008602519.1 or WP_077708407.1.
- ala-L-asp-L + H2O <=> L-Alanine + L-Aspartate in the cytosol. aminopeptidase (EC 3.4.13.18), encoded by WP_008602519.1 or WP_077708407.1.
- Ala-His + H2O <=> L-Alanine + L-Histidine in the cytosol. aminopeptidase (EC 3.4.13.18), encoded by WP_008602519.1 or WP_077708407.1.
- met-L-ala-L + H2O + H+ <=> L-Alanine + L-Methionine in the cytosol. methionyl aminopeptidase, encoded by WP_008602519.1 or WP_077708407.1.
- Gly-Met + H2O <=> Glycine + L-Methionine in the cytosol. aminopeptidase (EC 3.4.13.18), encoded by WP_008602519.1 or WP_077708407.1.
- Gly-Leu + H2O <=> Glycine + L-Leucine in the cytosol. Gly-Leu aminopeptidase (EC 3.4.11.2), encoded by WP_008602519.1 or WP_077708407.1.
- gly-asn-L + H2O <=> Glycine + L-Asparagine in the cytosol. methionyl aminopeptidase, encoded by WP_008602519.1 or WP_077708407.1.
- Cystathionine + Succinate + H+ <=> L-Cysteine + O-Succinyl-L-homoserine in the cytosol. O-Succinyl-L-homoserine succinate-lyase (adding cysteine) (EC 2.5.1.48), encoded by WP_077708050.1.
- Succinylbenzoyl-CoA => CoA + 1-4-Dihydroxy-2-naphthoate in the cytosol. O-Succinylbenzoyl-CoA 1,4-dihydroxy-2-naphthoate-lyase (EC 4.1.3.36), encoded by WP_077708117.1.
- Myristoyl-ACP + 1-tetradecanoyl-sn-glycerol 3-phosphate + H+ => ACP + 1,2-ditetradecanoyl-sn-glycerol 3-phosphate in the cytosol. 1-tetradecanoyl-sn-glycerol 3-phosphate O-acyltransferase (n-C14:0) (EC 2.3.1.51), encoded by WP_008600814.1.
- hexadecenoate + ATP + ACP => Hexadecenoyl-ACP + PPi + AMP + 2 H+ in the cytosol. acyl-[acyl-carrier-protein] synthetase  (n-C16:1) (EC 6.2.1.20), encoded by CKV63_RS03565.
- ddca + ATP + ACP => PPi + AMP + H+ + Dodecanoyl-ACP in the cytosol. laurate-[acyl-carrier-protein] ligase (EC 6.2.1.20), encoded by CKV63_RS03565.
- Glycerol-3-phosphate + Dodecanoyl-ACP => 1-dodecanoyl-sn-glycerol 3-phosphate + ACP in the cytosol. glycerol-3-phosphate acyltransferase (C12:0) (EC 2.3.1.15), encoded by CKV63_RS03565.
- tetradecenoate + ATP + ACP => PPi + AMP + 2 H+ + Tetradecenoyl-ACP in the cytosol. acyl-[acyl-carrier-protein] synthetase  (n-C14:1) (EC 6.2.1.20), encoded by CKV63_RS03565.
- Tetradecenoyl-ACP + 2 H+ + Glycerol-3-phosphate => 1-tetradec-7-enoyl-sn-glycerol 3-phosphate + ACP in the cytosol. glycerol-3-phosphate acyltransferase (C14:1) (EC 2.3.1.15), encoded by CKV63_RS03565.
- CTP + 1,2-ditetradecanoyl-sn-glycerol 3-phosphate => PPi + H+ + CDP-1,2-ditetradecanoylglycerol in the cytosol. CDP-diacylglycerol synthetase (n-C14:0) (EC 2.7.7.41), encoded by WP_077708386.1.
- CDP-1,2-ditetradecanoylglycerol + L-Serine => phosphatidylserine ditetradecanoyl + CMP + 2 H+ in the cytosol. Phosphatidylserine syntase (n-C14:0) (EC 2.7.8.8), encoded by WP_077708488.1.
- 2 H+ + phosphatidylserine ditetradecanoyl => phosphatidylethanolamine ditetradecanoyl + CO2 in the cytosol. Phosphatidylserine decarboxylase (n-C14:0) (EC 4.1.1.65), encoded by WP_004696080.1.
- 1,2-diisohexadecanoyl-sn-glycerol 3-phosphate + CTP => PPi + H+ + CDP-1,2-diisohexadecanoylglycerol in the cytosol. isohexadecanoyl-phosphatidate cytidylyltransferase (EC 2.7.7.41), encoded by WP_077708386.1.
- CDP-1,2-diisohexadecanoylglycerol + L-Serine => Diisohexadecanoylphosphatidylserine + CMP + 2 H+ in the cytosol. isohexadecanoyl-CDPdiacylglycerol-serine O-phosphatidyltransferase (EC 2.7.8.8), encoded by WP_077708488.1.
- 2 H+ + Diisohexadecanoylphosphatidylserine => Diisohexadecanoylphosphatidylethanolamine + CO2 in the cytosol. isohexadecanoyl-phosphatidylserine decarboxylase (EC 4.1.1.65), encoded by WP_004696080.1.
- 12-methyl-3-hydroxy-tetra-decanoyl-ACP <=> 12-methyl-trans-tetra-dec-2-enoyl-ACP + H2O in the cytosol. 12-methyl-3-hydroxy-tetra-decanoyl-ACP hydro-lyase (EC 4.2.1.0), encoded by fabZ.
- 1,2-ditetradec-7-enoyl-sn-glycerol 3-phosphate + CTP => CDP-1,2-ditetradec-7-enoylglycerol + PPi + H+ in the cytosol. CDP-diacylglycerol synthetase (n-C14:1) (EC 2.7.7.41), encoded by WP_077708386.1.
- L-Serine + CDP-1,2-ditetradec-7-enoylglycerol => CMP + 2 H+ + phosphatidylserine ditetradec-7-enoyl in the cytosol. Phosphatidylserine syntase (n-C14:1) (EC 2.7.8.8), encoded by WP_077708488.1.
- phosphatidylserine ditetradec-7-enoyl + 2 H+ => phosphatidylethanolamine ditetradec-7-enoyl + CO2 in the cytosol. Phosphatidylserine decarboxylase (n-C14:1) (EC 4.1.1.65), encoded by WP_004696080.1.
- H2CO3 + Holo-[carboxylase] + ATP => Carboxybiotin-carboxyl-carrier protein + ADP + Phosphate + H+ in the cytosol. biotin-carboxyl-carrier-protein:carbon-dioxide ligase (ADP-forming) (EC 6.3.4.14), encoded by WP_008715815.1.
- 7-methyl-3-hydroxy-octanoyl-ACP <=> 7-methyl-trans-oct-2-enoyl-ACP + H2O in the cytosol. 7-methyl-3-hydroxy-octanoyl-ACP hydro-lyase (EC 4.2.1.0), encoded by fabZ.
- TTP + NAD => dTDP + NADP + H+ in the cytosol. NAD kinase (dTTP) (EC 2.7.1.23), encoded by WP_077708416.1.
- Palmitoyllipoteichoic acid (n=24), linked, unsubstituted + 24 UDP-N-acetylglucosamine <=> Palmitoyllipoteichoic acid (n=24), linked, N-acetyl-D-glucosamine + 24 UDP in the cytosol. palmitoyl-lipoteichoic acid synthesis (n=24), linked, N-acetylglucosamine substituted (EC 2.7.8.-), encoded by WP_004695060.1.
- gly-pro-L + H2O => Glycine + L-Proline in the cytosol. methionyl aminopeptidase, encoded by WP_008602519.1 or WP_077708407.1.
- L-Proline + Ubiquinone-8 => H+ + 1-Pyrroline-5-carboxylate + Ubiquinol-8 in the cytosol. proline oxidase (EC 1.5.1.2), no gene assigned.
- fa4 + ATP + CoA => fa4coa + PPi + AMP in the cytosol. FACOAL150(anteiso) (EC 6.2.1.3), encoded by WP_004697325.1.
- 1,2-diisotetradecanoyl-sn-glycerol 3-phosphate + CTP => PPi + H+ + CDP-1,2-diisotetradecanoylglycerol in the cytosol. isotetradecanoyl-phosphatidate cytidylyltransferase (EC 2.7.7.41), encoded by WP_077708386.1.
- CDP-1,2-diisotetradecanoylglycerol + L-Serine => Diisotetradecanoylphosphatidylserine + CMP + 2 H+ in the cytosol. isotetradecanoyl-CDPdiacylglycerol-serine O-phosphatidyltransferase (EC 2.7.8.8), encoded by WP_077708488.1.
- 2 H+ + Diisotetradecanoylphosphatidylserine => Diisotetradecanoylphosphatidylethanolamine + CO2 in the cytosol. isotetradecanoyl-phosphatidylserine decarboxylase (EC 4.1.1.65), encoded by WP_004696080.1.
- N-Acetyl-D-glucosamine(anhydrous)N-Acetylmuramyl-tetrapeptide + H2O <=> N-Acetyl-D-glucosamine + 1,6-anhydrous-N-Acetylmuramyl-tetrapeptide in the cytosol. N-Acetyl-D-glucosamine(anhydrous)N-Acetylmuramyl-tetrapeptide beta -1,4-N-acetylglucosaminidase, encoded by WP_077707855.1 or WP_077707816.1.
- H2O + 1,6-anhydrous-N-Acetylmuramyl-tetrapeptide <=> L-alanine-D-glutamate-meso-2,6-diaminoheptanedioate-D-alanine + 1,6-anhydrous-N-Acetylmuramate in the cytosol. anhydrous-N-Acetylmuramyl-tetrapeptide amidase, encoded by WP_077708483.1.
- H2O + N-Acetyl-D-glucosamine(anhydrous)N-Acetylmuramyl-tetrapeptide <=> L-alanine-D-glutamate-meso-2,6-diaminoheptanedioate-D-alanine + N-Acetyl-D-glucosamine(anhydrous)N-Acetylmuramic acid in the cytosol. N-Acetyl-D-glucosamine(anhydrous)N-Acetylmuramyl-tetrapeptide amidase, encoded by WP_077708483.1.
- N-Acetyl-D-glucosamine(anhydrous)N-Acetylmuramyl-tripeptide + H2O <=> L-alanine-D-glutamate-meso-2,6-diaminoheptanedioate + N-Acetyl-D-glucosamine(anhydrous)N-Acetylmuramic acid in the cytosol. N-Acetyl-D-glucosamine(anhydrous)N-Acetylmuramyl-tripeptide amidase, encoded by WP_077708483.1.
- 1,6-anhydrous-N-Acetylmuramyl-tripeptide + H2O <=> 1,6-anhydrous-N-Acetylmuramate + L-alanine-D-glutamate-meso-2,6-diaminoheptanedioate in the cytosol. anhydrous-N-Acetylmuramyl-tripeptide amidase, encoded by WP_077708483.1.
- L-Lactate + Ubiquinone-8 => Pyruvate + Ubiquinol-8 in the cytosol. lactate oxidation (EC 1.1.2.3), encoded by WP_058948503.1.
- UTP + Pyruvate => UDP + Phosphoenolpyruvate + H+ in the cytosol. UTP:pyruvate 2-O-phosphotransferase (EC 2.7.1.40), encoded by WP_077707601.1.
- Reducedferredoxin + CO2 + Acetyl-CoA + H+ <=> Oxidizedferredoxin + CoA + Pyruvate in the cytosol. pyruvate ferredoxin oxidoreductase (EC 1.2.7.1), encoded by WP_004696929.1.
- Pyruvate + CTP => Phosphoenolpyruvate + H+ + CDP in the cytosol. CTP:pyruvate 2-O-phosphotransferase (EC 2.7.1.40), encoded by WP_077707601.1.
- Anteisopentadecanoyllipoteichoic acid (n=24), linked, unsubstituted + 24 UDP-N-acetylglucosamine <=> Anteisopentadecanoyllipoteichoic acid (n=24), linked, N-acetyl-D-glucosamine + 24 UDP in the cytosol. anteisopentadecanoyl-lipoteichoic acid synthesis (n=24), linked, N-acetylglucosamine substituted (EC 2.7.8.-), encoded by WP_004695060.1.
- dATP + H+ + GMP <=> dADP + GDP in the cytosol. guanylate kinase (GMP:dATP), encoded by WP_004695659.1.
- 6-methyl-3-hydroxy-octanoyl-ACP <=> 6-methyl-trans-oct-2-enoyl-ACP + H2O in the cytosol. 6-methyl-3-hydroxy-octanoyl-ACP hydro-lyase (EC 4.2.1.0), encoded by fabZ.
- => RNA transcription in the cytosol. RNA transcription, encoded by (WP_004693548.1 or WP_077707625.1) and rnpA and rnc and WP_077708559.1 and CKV63_RS07545 and (WP_004693548.1 or WP_077707625.1) and nusA.
- two linked disacharide pentapeptide and tetrapeptide murein units (uncrosslinked, middle of chain) + H2O <=> D-Alanine + two linked disacharide tetrapeptide murein units (uncrosslinked, middle of chain) in the cytosol. murein D,D-carboxypeptidase (murein5p4p) (periplasm) (EC 3.4.16.4), encoded by WP_077708058.1.
- UDP-N-acetylmuramoyl-L-alanyl-D-gamma-glutamyl-meso-2,6-diaminopimelate-D-alanine + H2O <=> UDP-N-acetylmuramoyl-L-alanyl-D-gamma-glutamyl-meso-2-6-diaminopimelate + D-Alanine in the cytosol. UDP-N-acetylmuramoyl-L-alanyl-D-gamma-glutamyl-meso-2,6-diaminopimelate-D-alanine L,D-carboxypeptidase, encoded by WP_004695389.1.
- two disacharide linked murein units, pentapeptide crosslinked tetrapeptide (A2pm->D-ala) (middle of chain) + H2O <=> D-Alanine + two disacharide linked murein units, tetrapeptide corsslinked tetrapeptide (A2pm->D-ala) (middle of chain) in the cytosol. murein D,D-carboxypeptidase (murein5px4p) (periplasm) (EC 3.4.16.4), encoded by WP_077708058.1.
- 45 ATP + 45 D-Alanine + Prenol-45n teichoic acid => Prenol-45n teichoic acid-alanine substituted + 45 PPi + 45 AMP + 90 H+ in the cytosol. D-alanine-poly(phosphoribitol) ligase (EC 6.1.1.13), no gene assigned.
- 24 ATP + 24 D-Alanine + Stearoyllipoteichoic acid (n=24), linked, unsubstituted => 24 PPi + 24 AMP + 48 H+ + Stearoyllipoteichoic acid (n=24), linked, D-alanine substituted in the cytosol. stearoyl-lipoteichoic acid synthesis (n=24), unlinked, D-alanine substituted, no gene assigned.
- two disacharide linked murein units, tetrapeptide corsslinked tetrapeptide (A2pm->D-ala) (middle of chain) + H2O <=> two linked disacharide tetrapeptide murein units (uncrosslinked, middle of chain) in the cytosol. murein D,D-endopeptidase (murein4px4p) (periplasm), encoded by WP_077708058.1.
- (R)-3-hydroxy-cis-vacc-11-enoyl-[acyl-carrier protein] <=> trans-3-cis-11-vacceoyl-[acyl-carrier protein] + H2O in the cytosol. 3-hydroxyacyl-[acyl-carrier-protein] dehydratase (n-C18:1) (EC 4.2.1.61), encoded by fabZ.
- 1,2-didodecanoyl-sn-glycerol 3-phosphate + CTP => CDP-1,2-didodecanoylglycerol + PPi + H+ in the cytosol. CDP-diacylglycerol synthetase (n-C12:0) (EC 2.7.7.41), encoded by WP_077708386.1.
- L-Serine + CDP-1,2-didodecanoylglycerol => CMP + 2 H+ + phosphatidylserine didodecanoyl in the cytosol. Phosphatidylserine syntase (n-C12:0) (EC 2.7.8.8), encoded by WP_077708488.1.
- phosphatidylserine didodecanoyl + 2 H+ => phosphatidylethanolamine didodecanoyl + CO2 in the cytosol. Phosphatidylserine decarboxylase (n-C12:0) (EC 4.1.1.65), encoded by WP_004696080.1.
- Ala-Leu + H2O => L-Alanine + L-Leucine in the cytosol. aminopeptidase (EC 3.4.13.18), encoded by WP_008602519.1 or WP_077708407.1.
- fa12 + ATP + CoA => fa12coa + PPi + AMP in the cytosol. FACOAL170(anteiso) (EC 6.2.1.3), encoded by WP_004697325.1.
- => Protein biosynthesis in the cytosol. Protein biosynthesis, encoded by WP_227065198.1 or WP_021147859.1 or WP_008714934.1 or rplK or (WP_004696417.1 and WP_021147863.1 and WP_004697381.1 and WP_077708450.1 and rpsR and WP_004696001.1 and WP_008714932.1 and WP_004695109.1 and rpmA and rpmD and WP_004695135.1 and WP_004695687.1 and rpsU and rpsN and rplT and WP_077708548.1 and rpsM and WP_077707621.1 and WP_077708567.1 and rplP and rpmF and rpmI and rpsS and rpsJ and WP_077708460.1 and rplM and rplC and WP_077708585.1 and WP_077708494.1 and WP_077707651.1 and rplN and WP_004695962.1 and rpmH and rplI and WP_077708069.1 and WP_077707622.1 and WP_004696952.1 and rplE and WP_077707986.1 and rplO and rplS and WP_077707623.1 and WP_077708443.1 and rpmG and WP_077708553.1 and rpsC and WP_004695671.1 and rpsT and WP_004695116.1 and rpsP and WP_077707628.1 and rplF and WP_021148183.1 and rpsH and rpsF and rpmJ and rpsG and WP_077708497.1 and WP_004692991.1 and rpsE and rplQ and WP_008602541.1 and WP_008714033.1 and rpmE and WP_008601135.1 and rpsL and pheS and rpsK and rplV and WP_004695438.1 and rpmC and rplU and rplX).
- ATP + Phosphate <=> ADP + PPi in the cytosol. polyphosphate kinase (EC 2.7.4.1), encoded by WP_004697370.1.
- 1,2-dihexadec-9-enoyl-sn-glycerol 3-phosphate + CTP => PPi + H+ + CDP-1,2-dihexadec-9-enoylglycerol in the cytosol. CDP-diacylglycerol synthetase (n-C16:1) (EC 2.7.7.41), encoded by WP_077708386.1.
- CDP-1,2-dihexadec-9-enoylglycerol + L-Serine => phosphatidylserine dihexadec-9-enoyl + CMP + 2 H+ in the cytosol. Phosphatidylserine syntase (n-C16:1) (EC 2.7.8.8), encoded by WP_077708488.1.
- 2 H+ + phosphatidylserine dihexadec-9-enoyl => phosphatidylethanolamine dihexadec-9enoyl + CO2 in the cytosol. Phosphatidylserine decarboxylase (n-C16:1) (EC 4.1.1.65), encoded by WP_004696080.1.
- 1,2-dianteisopentadecanoyl-sn-glycerol 3-phosphate + CTP => PPi + H+ + CDP-1,2-dianteisopentadecanoylglycerol in the cytosol. anteisopentadecanoyl-phosphatidate cytidylyltransferase (EC 2.7.7.41), encoded by WP_077708386.1.
- CDP-1,2-dianteisopentadecanoylglycerol + L-Serine => Dianteisopentadecanoylphosphatidylserine + CMP + 2 H+ in the cytosol. anteisopentadecanoyl-CDPdiacylglycerol-serine O-phosphatidyltransferase (EC 2.7.8.8), encoded by WP_077708488.1.
- 2 H+ + Dianteisopentadecanoylphosphatidylserine => Dianteisopentadecanoylphosphatidylethanolamine + CO2 in the cytosol. anteisopentadecanoyl-phosphatidylserine decarboxylase (EC 4.1.1.65), encoded by WP_004696080.1.
- 2 Citrate [extracellular space] + fe3 [extracellular space] + H2O [cytosol] + ATP [cytosol] => 2 Citrate [cytosol] + fe3 [cytosol] + ADP [cytosol] + Phosphate [cytosol] + H+ [cytosol]. iron (III) dicitrate transport via ABC system, encoded by WP_077708002.1 or WP_077708626.1.
- Citrate <=> Acetate + Oxaloacetate in the cytosol. citrate oxaloacetate-lyase (forming acetate from the pro-S carboxymethyl group of citrate) (EC 4.1.3.6), encoded by citD or CKV63_RS07175 or WP_077707599.1.
- NADH + H2O2 + H+ => 2 H2O + NAD in the cytosol. NADH:hydrogen-peroxide oxidoreductase (EC 1.11.1.1), encoded by ahpC.
- ATP + CoA + hexadecenoate => Hexadecenoyl-CoA + PPi + AMP in the cytosol. fatty-acid--CoA ligase (hexadecenoate), peroxisomal, encoded by WP_004697325.1.
- H2O + 1,3-Bisphospho-D-glycerate => Phosphate + H+ + 3-Phosphoglycerate in the cytosol. 3-Phospho-D-glyceroyl phosphate phosphohydrolase (EC 3.6.1.7), encoded by WP_237301740.1 or WP_237301738.1.
- Octadecenoyl-ACP + 1-octadec-11-enoyl-sn-glycerol 3-phosphate + H+ => 1,2-dioctadec-11-enoyl-sn-glycerol 3-phosphate + ACP in the cytosol. 1-octadec-7-enoyl-sn-glycerol 3-phosphate O-acyltransferase (n-C18:1) (EC 2.3.1.51), encoded by WP_008600814.1.
- CTP + 1,2-dioctadec-11-enoyl-sn-glycerol 3-phosphate => CDP-1,2-dioctadec-11-enoylglycerol + PPi + H+ in the cytosol. CDP-diacylglycerol synthetase (n-C18:1) (EC 2.7.7.41), encoded by WP_077708386.1.
- L-Serine + CDP-1,2-dioctadec-11-enoylglycerol => phosphatidylserine dioctadec-11-enoyl + CMP + 2 H+ in the cytosol. Phosphatidylserine syntase (n-C18:1) (EC 2.7.8.8), encoded by WP_077708488.1.
- 2 H+ + phosphatidylserine dioctadec-11-enoyl => phosphatidylethanolamine dioctadec-11-enoyl + CO2 in the cytosol. Phosphatidylserine decarboxylase (n-C18:1) (EC 4.1.1.65), encoded by WP_004696080.1.
- 13-methyl-3-hydroxy-tetra-decanoyl-ACP <=> 13-methyl-trans-tetra-dec-2-enoyl-ACP + H2O in the cytosol. 13-methyl-3-hydroxy-tetra-decanoyl-ACP hydro-lyase (EC 4.2.1.0), encoded by fabZ.
- 1,2-dianteisoheptadecanoyl-sn-glycerol 3-phosphate + CTP => PPi + H+ + CDP-1,2-dianteisoheptadecanoylglycerol in the cytosol. anteisoheptadecanoyl-phosphatidate cytidylyltransferase (EC 2.7.7.41), encoded by WP_077708386.1.
- CDP-1,2-dianteisoheptadecanoylglycerol + L-Serine => Dianteisoheptadecanoylphosphatidylserine + CMP + 2 H+ in the cytosol. anteisoheptadecanoyl-CDPdiacylglycerol-serine O-phosphatidyltransferase (EC 2.7.8.8), encoded by WP_077708488.1.
- 2 H+ + Dianteisoheptadecanoylphosphatidylserine => Dianteisoheptadecanoylphosphatidylethanolamine + CO2 in the cytosol. anteisoheptadecanoyl-phosphatidylserine decarboxylase (EC 4.1.1.65), encoded by WP_004696080.1.
- R-3-Hydroxyoctadecanoyl-acyl-carrierprotein- <=> trans-octadec-2-enoyl-[acyl-carrier protein] + H2O in the cytosol. 3-hydroxyacyl-[acyl-carrier-protein] dehydratase (n-C18:0) (EC 4.2.1.61), encoded by fabZ.
- hexadecanoyl-acp + Malonyl-acyl-carrierprotein- => CO2 + ACP + 3-Oxooctodecanoyl-ACP in the cytosol. 3-Oxooctodecanoyl-ACP:malonyl-[acyl-carrier-protein] C-acyltransferase (decarboxylating) (EC 2.3.1.0), encoded by fabF.
- 3-Oxooctodecanoyl-ACP + NADPH + H+ <=> 3-Hydroxyoctodecanoyl-ACP + NADP in the cytosol. 3-Hydroxyoctodecanoyl-ACP:NADP+ oxidoreductase (EC 1.1.1.0), encoded by WP_008713711.1.
- 3-Hydroxyoctodecanoyl-ACP <=> trans-Octodec-2-enoyl-ACP + H2O in the cytosol. trans-Octodec-2-enoyl-ACP hydro-lyase (EC 4.2.1.0), encoded by fabZ.
- Isopentadecanoyllipoteichoic acid (n=24), linked, unsubstituted + 24 UDP-N-acetylglucosamine <=> Isopentadecanoyllipoteichoic acid (n=24), linked, N-acetyl-D-glucosamine + 24 UDP in the cytosol. isopentadecanoyl-lipoteichoic acid synthesis (n=24), linked, N-acetylglucosamine substituted (EC 2.7.8.-), encoded by WP_004695060.1.
- Menaquinone 8 + L-Lactate => Menaquinol 8 + Pyruvate in the cytosol. L-Lactate dehydrogenase (menaquinone) (EC 1.1.2.3), encoded by WP_058948503.1.
- 9-methyl-3-hydroxy-decanoyl-ACP <=> 9-methyl-trans-dec-2-enoyl-ACP + H2O in the cytosol. 9-methyl-3-hydroxy-decanoyl-ACP hydro-lyase (EC 4.2.1.0), encoded by fabZ.
- fa1 + ATP + CoA => fa1coa + PPi + AMP in the cytosol. FACOAL140(ISO) (EC 6.2.1.3), encoded by WP_004697325.1.
- 1,2-dihexadecanoyl-sn-glycerol 3-phosphate + CTP => CDP-1,2-dihexadecanoylglycerol + PPi + H+ in the cytosol. CDP-diacylglycerol synthetase (n-C16:0) (EC 2.7.7.41), encoded by WP_077708386.1.
- L-Serine + CDP-1,2-dihexadecanoylglycerol => CMP + 2 H+ + phosphatidylserine dihexadecanoyl in the cytosol. Phosphatidylserine syntase (n-C16:0) (EC 2.7.8.8), encoded by WP_077708488.1.
- phosphatidylserine dihexadecanoyl + 2 H+ => phosphatidylethanolamine dihexadecanoyl + CO2 in the cytosol. Phosphatidylserine decarboxylase (n-C16:0) (EC 4.1.1.65), encoded by WP_004696080.1.
- Isopentenyldiphosphate + pendp => PPi + H+ + all-trans-Hexaprenyl diphosphate in the cytosol. PPTT (EC 2.5.1.-, 2.5.1.33), encoded by WP_021148372.1.
- Isopentenyldiphosphate + all-trans-Hexaprenyl diphosphate => all-trans-Heptaprenyl diphosphate + PPi + H+ in the cytosol. trans-hexaprenyltranstransferase (EC 2.5.1.-, 2.5.1.30), encoded by WP_021148372.1.
- Isopentenyldiphosphate + all-trans-Heptaprenyl diphosphate => PPi + H+ + Farnesylfarnesylgeraniol in the cytosol. rxn12008 (EC 2.5.1.-), no gene assigned.
- Quinol + 2 NO <=> Chinone + H2O + Nitrous oxide in the cytosol. Nitrous-oxide:(acceptor) oxidoreductase (NO-forming) (EC 1.7.99.7), encoded by CKV63_RS07775.
- fa11 + ATP + CoA => fa11coa + PPi + AMP in the cytosol. FACOAL170(ISO) (EC 6.2.1.3), encoded by WP_004697325.1.
- D-glucose-6-phosphate <=> D-fructose-6-phosphate in the cytosol. D-glucose-6-phosphate aldose-ketose-isomerase (EC 5.3.1.9), encoded by WP_024061211.1.
- fa3 + ATP + CoA => fa3coa + PPi + AMP in the cytosol. FACOAL150(ISO) (EC 6.2.1.3), encoded by WP_004697325.1.
- 1,2-diisopentadecanoyl-sn-glycerol 3-phosphate + CTP => PPi + H+ + CDP-1,2-diisopentadecanoylglycerol in the cytosol. isopentadecanoyl-phosphatidate cytidylyltransferase (EC 2.7.7.41), encoded by WP_077708386.1.
- CDP-1,2-diisopentadecanoylglycerol + L-Serine => CMP + 2 H+ + Diisopentadecanoylphosphatidylserine in the cytosol. isopentadecanoyl-CDPdiacylglycerol-serine O-phosphatidyltransferase (EC 2.7.8.8), encoded by WP_077708488.1.
- Diisopentadecanoylphosphatidylserine + 2 H+ => Diisopentadecanoylphosphatidylethanolamine + CO2 in the cytosol. isopentadecanoyl-phosphatidylserine decarboxylase (EC 4.1.1.65), encoded by WP_004696080.1.
- Dihydrolipoamide + NAD <=> Lipoamide + NADH + H+ in the cytosol. Dihydrolipoamide:NAD+ oxidoreductase (EC 1.8.1.4), encoded by WP_077708272.1.
- Isohexadecanoyllipoteichoic acid (n=24), linked, unsubstituted + 24 UDP-N-acetylglucosamine <=> Isohexadecanoyllipoteichoic acid (n=24), linked, N-acetyl-D-glucosamine + 24 UDP in the cytosol. isohexadecanoyl-lipoteichoic acid synthesis (n=24), linked, N-acetylglucosamine substituted (EC 2.7.8.-), encoded by WP_004695060.1.
- three disacharide linked murein units (tetrapeptide crosslinked tetrapeptide (A2pm->D-ala) & tetrapeptide corsslinked tetrapeptide (A2pm->D-ala)) (middle of chain) + H2O <=> three disacharide linked murein units (tetrapeptide crosslinked tetrapeptide (A2pm->D-ala), one uncrosslinked tetrapaptide) (middle of chain) in the cytosol. murein D,D-endopeptidase (murein4px4px4p) (periplasm), encoded by WP_077708058.1.
- Palmitoyl-ACP + 2 H+ + Glycerol-3-phosphate => 1-hexadecanoyl-sn-glycerol 3-phosphate + ACP in the cytosol. glycerol-3-phosphate acyltransferase (C16:0) (EC 2.3.1.15), encoded by CKV63_RS03565.
- (R)-3-hydroxy-cis-myristol-7-eoyl-[acyl-carrier protein] <=> trans-3-cis-7-myristoleoyl-[acyl-carrier protein] + H2O in the cytosol. 3-hydroxyacyl-[acyl-carrier-protein] dehydratase (n-C14:1) (EC 4.2.1.61), encoded by fabZ.
- Acetamide + H2O => NH3 + Acetate in the cytosol. Acetamide amidohydrolase (EC 3.5.1.4), encoded by WP_077708181.1.
- Myristoyllipoteichoic acid (n=24), linked, unsubstituted + 24 UDP-N-acetylglucosamine <=> Myristoyllipoteichoic acid (n=24), linked, N-acetyl-D-glucosamine + 24 UDP in the cytosol. myristoyl-lipoteichoic acid synthesis (n=24), linked, N-acetylglucosamine substituted (EC 2.7.8.-), encoded by WP_004695060.1.
- H2O + Cystathionine => NH3 + Pyruvate + Homocysteine in the cytosol. Cystathionine L-homocysteine-lyase (deaminating) (EC 4.4.1.8), encoded by WP_077708051.1.
- H2O + NAD + AIR <=> NADH + 2 Formate + 4 H+ + 4-Amino-5-phosphomethyl-2-methylpyrimidine in the cytosol. 4-amino-2-methyl-5-phosphomethylpyrimidine synthetase, encoded by WP_021147832.1.
- S-Adenosyl-L-methionine + 2 H+ + Cobalt-precorrin 2 <=> S-Adenosyl-homocysteine + Cobalt-precorrin 3 in the cytosol. Cobalt-precorrin-2 C(20)-methyltransferase (EC 2.1.1.151), encoded by WP_077708518.1.
- 1,2-diisoheptadecanoyl-sn-glycerol 3-phosphate + CTP => PPi + H+ + CDP-1,2-diisoheptadecanoylglycerol in the cytosol. isoheptadecanoyl-phosphatidate cytidylyltransferase (EC 2.7.7.41), encoded by WP_077708386.1.
- CDP-1,2-diisoheptadecanoylglycerol + L-Serine => Diisoheptadecanoylphosphatidylserine + CMP + 2 H+ in the cytosol. isoheptadecanoyl-CDPdiacylglycerol-serine O-phosphatidyltransferase (EC 2.7.8.8), encoded by WP_077708488.1.
- 2 H+ + Diisoheptadecanoylphosphatidylserine => Diisoheptadecanoylphosphatidylethanolamine + CO2 in the cytosol. isoheptadecanoyl-phosphatidylserine decarboxylase (EC 4.1.1.65), encoded by WP_004696080.1.
- Isotetradecanoyllipoteichoic acid (n=24), linked, unsubstituted + 24 UDP-N-acetylglucosamine <=> Isotetradecanoyllipoteichoic acid (n=24), linked, N-acetyl-D-glucosamine + 24 UDP in the cytosol. isotetradecanoyl-lipoteichoic acid synthesis (n=24), linked, N-acetylglucosamine substituted (EC 2.7.8.-), encoded by WP_004695060.1.
- ATP + PPi + H+ <=> ADP + Triphosphate in the cytosol. polyphosphate kinase (EC 2.7.4.1), encoded by WP_004697370.1.
- AMP + Triphosphate <=> ADP + PPi in the cytosol. adenylate kinase (Inorganic triphosphate), encoded by CKV63_RS07575.
- Reduced-Flavoproteins + 2 Cbi(II) + 2 ATP <=> Oxidized-Flavoproteins + 3 H+ + 2 Triphosphate + 2 Adenosyl cobinamide in the cytosol. rxn42230_c0 (EC 2.5.1.17), encoded by CKV63_RS04610 or CKV63_RS04610 or CKV63_RS09460 or WP_077708516.1.
- octadecenoate + ATP + CoA => Octadecenoyl-CoA + PPi + AMP in the cytosol. fatty-acid--CoA ligase (octadecenoate), encoded by WP_004697325.1.
- H2O + TTP => PPi + 2 H+ + dTMP in the cytosol. Nucleoside triphosphate pyrophosphorylase (dttp) (EC 3.6.1.-), encoded by WP_008601616.1.
- 2-Oxobutyrate + 2-Hydroxyethyl-ThPP <=> TPP + 2-Aceto-2-hydroxybutanoate in the cytosol. (S)-2-Aceto-2-hydroxybutanoate pyruvate-lyase (carboxylating) (EC 2.2.1.6), encoded by (ilvN or WP_042986452.1) and (WP_077708614.1 or WP_077707617.1).
- 5-Hydroxyisourate + H2O => CO2 + H+ + (R)-Allantoin in the cytosol. rxn04132, no gene assigned.
- H2O + 5-Hydroxyisourate => CO2 + H+ + Allantoin in the cytosol. rxn04133, no gene assigned.
- Glyoxalate + NH3 => H2O + Iminoglycine in the cytosol. RXN-13329, no gene assigned.
- Enterobactin + fe3 => Fe-enterochlin in the extracellular space. enterobactin Fe(III) binding (spontaneous), no gene assigned.
- H2O + Cystathionine => L-Serine + Homocysteine in the cytosol. L-Serine hydro-lyase (adding homocysteine) (EC 4.2.1.22), no gene assigned.
- L-Serine + CDP-1,2-dioctadecanoylglycerol => CMP + 2 H+ + phosphatidylserine dioctadecanoyl in the cytosol. Phosphatidylserine syntase (n-C18:0) (EC 2.7.8.8), encoded by WP_077708488.1.
- phosphatidylserine dioctadecanoyl + 2 H+ => phosphatidylethanolamine dioctadecanoyl + CO2 in the cytosol. Phosphatidylserine decarboxylase (n-C18:0) (EC 4.1.1.65), encoded by WP_004696080.1.
- 30 UDP-N-acetyl-D-galactosamine + H2O + 30 UDP-glucose => 30 UDP + 30 H+ + 30 UMP + tcam in the cytosol. TECA4S, no gene assigned.
- 1,2-Diacyl-sn-glycerol dioctadecanoyl + UDP-glucose => Monoglucosyl-1,2 distearoylglycerol + UDP in the cytosol. stearoyl-UDP-glucosyltransferase (monoglucosyl), no gene assigned.
- UDP-glucose + Monoglucosyl-1,2 distearoylglycerol => UDP + Diglucosyl-1,2 distearoylglycerol in the cytosol. stearoyl-UDP-glucosyltransferase (diglucosyl), no gene assigned.
- 24 CDPglycerol + Diglucosyl-1,2 distearoylglycerol => 24 CMP + 24 H+ + Stearoyllipoteichoic acid (n=24), linked, unsubstituted in the cytosol. stearoyl-lipoteichoic acid synthesis (n=24), linked, unsubstituted (EC 2.7.8.12), no gene assigned.
- Stearoyllipoteichoic acid (n=24), linked, unsubstituted + 24 UDP-N-acetylglucosamine <=> Stearoyllipoteichoic acid (n=24), linked, N-acetyl-D-glucosamine + 24 UDP in the cytosol. stearoyl-lipoteichoic acid synthesis (n=24), linked, N-acetylglucosamine substituted (EC 2.7.8.-), encoded by WP_004695060.1.
- 24 UDP-glucose + Stearoyllipoteichoic acid (n=24), linked, unsubstituted => 24 UDP + Stearoyllipoteichoic acid (n=24), linked, glucose substituted in the cytosol. stearoyl-lipoteichoic acid synthesis (n=24), linked, glucose substituted (EC 2.4.1.52), no gene assigned.
- Fumarate + 2-Demethylmenaquinol 8 => Succinate + 2-Demethylmenaquinone 8 in the cytosol. fumarate reductase (EC 1.3.99.1), no gene assigned.
- ATP + 1,2-Diacyl-sn-glycerol dioctadecanoyl => ADP + 1,2-dioctadecanoyl-sn-glycerol 3-phosphate in the cytosol. diacylglycerol kinase (n-C18:0) (EC 2.7.1.107), no gene assigned.
- 1,2-dioctadecanoyl-sn-glycerol 3-phosphate + CTP => CDP-1,2-dioctadecanoylglycerol + PPi + H+ in the cytosol. CDP-diacylglycerol synthetase (n-C18:0) (EC 2.7.7.41), encoded by WP_077708386.1.
- Glycerol-3-phosphate + CDP-1,2-dioctadecanoylglycerol => CMP + Phosphatidylglycerophosphate dioctadecanoyl in the cytosol. Phosphatidylglycerol synthase (n-C18:0) (EC 2.7.8.5), no gene assigned.
- Phosphatidylglycerophosphate dioctadecanoyl + H2O => Phosphate + H+ + Phosphatidylglycerol dioctadecanoyl in the cytosol. phosphatidylglycerol phosphate phosphatase (n-C18:0) (EC 3.1.3.27), no gene assigned.
- 2 Phosphatidylglycerol dioctadecanoyl => Glycerol + Stearoylcardiolipin (B. subtilis) in the cytosol. stearoyl-cardiolipin synthase, no gene assigned.
- H2O + Adenosine 3-5-bisphosphate => Phosphate + AMP in the cytosol. Adenosine 3',5'-bisphosphate 3'-phosphohydrolase (EC 3.1.3.7), no gene assigned.
- Phosphate + Glycogen => Glucose-1-phosphate + glycogen(n-1) in the cytosol. 1,4-alpha-glucan-branching enzyme, no gene assigned.
- 45 CDPglycerol + N-Acetyl-beta-D-mannosaminyl-1,4-N-acetyl-D- glucosaminyldiphosphoundecaprenol => 45 CMP + 45 H+ + Prenol-45n teichoic acid in the cytosol. CDP-glycerol:poly(glycerophosphate) glycerophosphotransferase (EC 2.7.8.12), no gene assigned.
- Prenol-45n teichoic acid + 45 UDP-glucose => 45 UDP + Prenol-45n teichoic acid-glucose substituted in the cytosol. Poly(glycerol-phosphate) alpha-glucosyltransferase (EC 2.4.1.52), no gene assigned.
- H2O + (2R)-2-azaniumyl-4-{[(2R)-2-azaniumyl-2-carboxylatoethyl]sulfanyl}butanoate => L-Cysteine + L-Homoserine in the cytosol. CYSTATHIONASE-RXN, no gene assigned.
- NAD + Glycolaldehyde => NADH + Glycolate in the cytosol. GLYCOLALD-DEHYDROG-RXN, no gene assigned.
- H2O + AIR => 2 Formate + 4 H+ + 4-Amino-5-phosphomethyl-2-methylpyrimidine in the cytosol. 4-amino-2-methyl-5-phosphomethylpyrimidine synthetase, no gene assigned.
- NADP + Chlorophyll b => NADPH + O2 + 7(1)-Hydroxychlorophyll a in the cytosol. RXN-7678, no gene assigned.
- NH3 + phosphoribulosylformimino-AICAR-phosphate => H2O + H+ + D-erythro-imidazol-glycerol-phosphate + AICAR in the cytosol. rxn47493_c0, no gene assigned.
- H2S2O3 + O-Acetyl-L-serine + trdrd => Acetate + Sulfite + H+ + L-Cysteine + trdox in the cytosol. O3-acetyl-L-serine:thiosulfate 2-amino-2-carboxyethyltransferase (reducing, L-cysteine-forming) (EC 2.5.1.47, 2.5.1.49), encoded by WP_077707962.1 or cysK.
- Peptide-L-methionine + H2O + trdox <=> Peptide-L-methionine (R)-S-oxide + trdrd in the cytosol. peptide-methionine:thioredoxin-disulfide S-oxidoreductase (EC 1.8.4.12), encoded by WP_004697196.1.

Genes: WP_004697325.1, WP_077708560.1, WP_077708439.1, WP_024061638.1, WP_058948344.1, CKV63_RS01680, WP_077708134.1, WP_077707602.1, WP_004693207.1, WP_004698069.1, CKV63_RS06915, WP_077708382.1, WP_024061647.1, WP_004698046.1, WP_077708377.1, WP_058948345.1, WP_077708323.1, WP_077708290.1, WP_004698235.1, WP_077708488.1, WP_008602519.1, WP_077708407.1, WP_077708584.1, WP_077708117.1, WP_008600814.1, WP_077708386.1, fabZ, WP_077708058.1, WP_077707962.1, cysK, CKV63_RS03565, WP_008715815.1, WP_004696080.1, WP_077708583.1, WP_077707881.1, WP_077707601.1, WP_077708416.1, WP_004695060.1, WP_008713711.1, WP_077707855.1, WP_077707816.1, WP_058948503.1, WP_004696929.1, WP_021148372.1, WP_004695659.1, WP_004693548.1, WP_077707625.1, rnpA, rnc, WP_077708559.1, CKV63_RS07545, nusA, WP_004695389.1, WP_227065198.1, WP_021147859.1, WP_008714934.1, rplK, WP_004696417.1, WP_021147863.1, WP_004697381.1, WP_077708450.1, rpsR, WP_004696001.1, WP_008714932.1, WP_004695109.1, rpmA, rpmD, WP_004695135.1, WP_004695687.1, rpsU, rpsN, rplT, WP_077708548.1, rpsM, WP_077707621.1, WP_077708567.1, rplP, rpmF, rpmI, rpsS, rpsJ, WP_077708460.1, rplM, rplC, WP_077708585.1, WP_077708494.1, WP_077707651.1, rplN, WP_004695962.1, rpmH, rplI, WP_077708069.1, WP_077707622.1, WP_004696952.1, rplE, WP_077707986.1, rplO, rplS, WP_077707623.1, WP_077708443.1, rpmG, WP_077708553.1, rpsC, WP_004695671.1, rpsT, WP_004695116.1, rpsP, WP_077707628.1, rplF, WP_021148183.1, rpsH, rpsF, rpmJ, rpsG, WP_077708497.1, WP_004692991.1, rpsE, rplQ, WP_008602541.1, WP_008714033.1, rpmE, WP_008601135.1, rpsL, pheS, rpsK, rplV, WP_004695438.1, rpmC, rplU, rplX, WP_004697370.1, WP_077708483.1, WP_077708002.1, WP_077708626.1, ahpC, WP_237301740.1, WP_237301738.1, citD, CKV63_RS07175, WP_077707599.1, fabF, CKV63_RS07775, WP_004697196.1, WP_024061211.1, WP_077708050.1, WP_077708272.1, WP_077708495.1, WP_077707647.1, CKV63_RS07575, WP_077708181.1, WP_077708051.1, WP_021147832.1, WP_077708518.1, WP_008601616.1, ilvN, WP_042986452.1, WP_077708614.1, WP_077707617.1, CKV63_RS04610, CKV63_RS09460, WP_077708516.1